Alanine, aspartate and glutamate metabolism in an organism or community that the file does not name
Subsystem of Finegoldia_0 (cgj-tang/MAMBO_MCMC_run), a genome-scale metabolic model of an organism or community that the file does not name. It holds 7 reactions and 8 genes.
The model file names no subsystems; reactions are grouped by the subsystem or pathway that their identifiers have in BiGG, VMH, KEGG or MetaCyc, so a group may be only a fragment of its pathway.

1. L-Glutamate:ammonia ligase (ADP-forming), EC 6.3.1.2
   ATP + NH3 + L-Glutamate -> ADP + Phosphate + L-Glutamine + H+  (cytosol_0)
   Genes: kb|g.1997.peg.702

2. L-Glutamine:D-fructose-6-phosphate aminotransferase (hexose, EC 2.6.1.16
   L-Glutamine + D-fructose-6-phosphate <-> L-Glutamate + D-Glucosamine phosphate  (cytosol_0)
   Genes: kb|g.1997.peg.567

3. L-Aspartate:2-oxoglutarate aminotransferase, EC 2.6.1.1
   2-Oxoglutarate + L-Aspartate <-> L-Glutamate + Oxaloacetate  (cytosol_0)
   Genes: (kb|g.1997.peg.1714) or (kb|g.1997.peg.971)

4. L-Glutamate:NAD+ oxidoreductase (deaminating), EC 1.4.1.2, 1.4.1.3, 1.4.1.4
   H2O + NAD + L-Glutamate <-> NADH + NH3 + 2-Oxoglutarate + H+  (cytosol_0)
   Genes: kb|g.1997.peg.962

5. L-Aspartate:ammonia ligase (AMP-forming), EC 6.3.1.1, 6.3.5.4
   ATP + NH3 + L-Aspartate -> PPi + AMP + L-Asparagine  (cytosol_0)
   Genes: kb|g.1997.peg.906

6. L-Asparagine amidohydrolase, EC 3.5.1.1, 3.5.1.38
   H2O + L-Asparagine -> NH3 + L-Aspartate  (cytosol_0)
   Genes: kb|g.1997.peg.1461

7. L-Aspartate ammonia-lyase, EC 3.5.1.38, 4.3.1.1
   L-Aspartate <-> NH3 + Fumarate  (cytosol_0)
   Genes: kb|g.1997.peg.1094